Pathway: Riboflavin metabolism - Staphylococcus aureus subsp. aureus Mu50 (MRSA/VISA)
KEGG pathway sav00740
Organism: Staphylococcus aureus subsp. aureus Mu50 (MRSA/VISA) (Prokaryotes > Bacteria > Bacilli > Staphylococcus)
Genes are placed on KEGG's reference pathway by orthology. The organism may not use every step.
Class: Metabolism > Metabolism of cofactors and vitamins

Riboflavin biosynthesis, plants and bacteria, GTP => riboflavin/FMN/FAD (module M00125, complete in this genome)
Step 1: GTP => 2,5-Diamino-6-(5-phospho-D-ribosylamino)pyrimidin-4(3H)-one. GTP + 4 H2O <=> Formate + 2,5-Diamino-6-(5-phospho-D-ribosylamino)pyrimidin-4(3H)-one + 2 Orthophosphate (R00425, EC 3.5.4.25). Catalysed by 3,4-dihydroxy 2-butanone 4-phosphate synthase / GTP cyclohydrolase II: ribA (SAV1769).
Step 2: 2,5-Diamino-6-(5-phospho-D-ribosylamino)pyrimidin-4(3H)-one => 5-Amino-6-(5'-phosphoribosylamino)uracil. 2,5-Diamino-6-(5-phospho-D-ribosylamino)pyrimidin-4(3H)-one + H2O <=> 5-Amino-6-(5'-phosphoribosylamino)uracil + Ammonia (R03459, EC 3.5.4.26). Catalysed by diaminohydroxyphosphoribosylaminopyrimidine deaminase / 5-amino-6-(5-phosphoribosylamino)uracil reductase: ribD (SAV1771).
Step 3: 5-Amino-6-(5'-phosphoribosylamino)uracil => 5-Amino-6-(5'-phospho-D-ribitylamino)uracil. 5-Amino-6-(5'-phospho-D-ribitylamino)uracil + NADP+ <=> 5-Amino-6-(5'-phosphoribosylamino)uracil + NADPH + H+ (R03458, EC 1.1.1.193). Catalysed by diaminohydroxyphosphoribosylaminopyrimidine deaminase / 5-amino-6-(5-phosphoribosylamino)uracil reductase: ribD.
Step 4: 5-Amino-6-(5'-phospho-D-ribitylamino)uracil => 5-Amino-6-(1-D-ribitylamino)uracil. 5-Amino-6-(5'-phospho-D-ribitylamino)uracil + H2O <=> 5-Amino-6-(1-D-ribitylamino)uracil + Orthophosphate (R07280, EC 3.1.3.104). Catalysed by 5-amino-6-(5-phospho-D-ribitylamino)uracil phosphatase: SAV0971.
Step 5: New starting compound: D-Ribulose 5-phosphate => L-3,4-Dihydroxybutan-2-one 4-phosphate. D-Ribulose 5-phosphate <=> L-3,4-Dihydroxybutan-2-one 4-phosphate + Formate (R07281, EC 4.1.99.12). Catalysed by 3,4-dihydroxy 2-butanone 4-phosphate synthase / GTP cyclohydrolase II: ribA.
Step 6: 5-Amino-6-(1-D-ribitylamino)uracil + L-3,4-Dihydroxybutan-2-one 4-phosphate => 6,7-Dimethyl-8-(D-ribityl)lumazine. 5-Amino-6-(1-D-ribitylamino)uracil + L-3,4-Dihydroxybutan-2-one 4-phosphate <=> 6,7-Dimethyl-8-(D-ribityl)lumazine + 2 H2O + Orthophosphate (R04457, EC 2.5.1.78). Catalysed by 6,7-dimethyl-8-ribityllumazine synthase: SAV1767.
Step 7: 6,7-Dimethyl-8-(D-ribityl)lumazine => Riboflavin. 2 6,7-Dimethyl-8-(D-ribityl)lumazine <=> Riboflavin + 5-Amino-6-(1-D-ribitylamino)uracil (R00066, EC 2.5.1.9). Catalysed by riboflavin synthase: ribB (SAV1770).
Step 8: Riboflavin => FMN. ATP + Riboflavin <=> ADP + FMN (R00549, EC 2.7.1.26). Catalysed by riboflavin kinase / FMN adenylyltransferase: ribC (SAV1272).
Step 9: FMN => FAD. ATP + FMN <=> Diphosphate + FAD (R00161, EC 2.7.7.2). Catalysed by riboflavin kinase / FMN adenylyltransferase: ribC.

Further reactions
- FMN => Reduced FMN. Reduced FMN + NADP+ <=> FMN + NADPH + H+ (R05706, EC 1.5.1.38). Catalysed by FMN reductase: SAV0340; FMN reductase (NADPH): SAV0382.
- Dimethylallyl diphosphate => Dimethylallyl phosphate. Dimethylallyl diphosphate + H2O <=> Dimethylallyl phosphate + Orthophosphate (R12896, EC 3.6.1.-). Catalysed by ADP-ribose diphosphatase: SAV1499.
- Prenol => Dimethylallyl phosphate. Prenol + ATP <=> Dimethylallyl phosphate + ADP (R12897, EC 2.7.1.-). Catalysed by hydroxyethylthiazole kinase: thiM (SAV2092).

Modules complete in this genome
- Riboflavin biosynthesis, plants and bacteria, GTP => riboflavin/FMN/FAD (M00125)
